One subsystem of AGORA2 Escherichia coli SE11, a genome-scale metabolic model of Escherichia coli SE11, version 2.01: 79 reactions and 51 genes.

1. 2,3-Cyclic UMP 3-nucleotidohydrolase, EC 3.1.4.16
   2,3-cyclic UMP(1-) + H2O -> 3-UMP(2-) + H+  (cytosol)
   Genes: 6666666.59080.peg.4756

2. 2,3-Cyclic CMP 3-nucleotidohydrolase, EC 3.1.4.16
   2,3-Cyclic CMP + H2O -> 3-cmp + H+  (cytosol)
   Genes: 6666666.59080.peg.4756

3. 2,3-Cyclic AMP 3-nucleotidohydrolase, EC 3.1.4.16
   2,3-Cyclic AMP + H2O -> 3-AMP(2-) + H+  (cytosol)
   Genes: 6666666.59080.peg.4756

4. 2,3-Cyclic GMP 3-nucleotidohydrolase, EC 3.1.4.16
   2,3-Cyclic GMP + H2O -> 3-GMP + H+  (cytosol)
   Genes: 6666666.59080.peg.4756

5. Adenylate Kinase, EC 2.7.4.3
   AMP + ATP <-> 2 ADP  (cytosol)
   Genes: 409438.11.628_17.peg

6. adenylate kinase (Inorganic triphosphate), EC 2.7.4.3
   AMP + triphosphate(5-) <-> ADP + Diphosphate  (cytosol)
   Genes: 6666666.59080.peg.636

7. Adentylate Kinase (GTP), EC 2.7.4.10, 2.7.4.4
   AMP + GTP <-> ADP + GDP  (cytosol)
   Genes: 409438.11.628_17.peg

8. Adenylate Cyclase, EC 4.6.1.1
   ATP -> 3,5-cyclic AMP(1-) + Diphosphate  (cytosol)
   Genes: 6666666.59080.peg.3551 or 6666666.59080.peg.4313

9. ADPribose Diphosphatase, EC 3.6.1.13
   ADPribose + H2O -> AMP + 2 H+ + alpha-D-Ribose 5-phosphate  (cytosol)
   Genes: 6666666.59080.peg.3533

10. Adenylyl-Selenate Kinase, EC 2.7.1.25
   Adenylylselenate + ATP -> 3-Phosphoadenylylselenate + ADP + H+  (cytosol)
   Genes: 6666666.59080.peg.3210

11. AMP nucleosidase, EC 3.2.2.4
   AMP + H2O -> Adenine + alpha-D-Ribose 5-phosphate  (cytosol)
   Genes: 6666666.59080.peg.2450

12. adenine deaminase, EC 3.5.4.2
   Adenine + H2O + H+ -> Hypoxanthine + Ammonium  (cytosol)
   Genes: 6666666.59080.peg.4178

13. hypoxanthine dehydrogenase, EC 1.17.1.4
   H2O + Hypoxanthine + NAD+ -> H+ + NADH + Xanthine  (cytosol)
   Genes: 6666666.59080.peg.3344 or 6666666.59080.peg.3343 or 6666666.59080.peg.436 or 6666666.59080.peg.3345

14. Purine-Nucleoside Phosphorylase (Xanthosine), EC 2.4.2.-, 2.4.2.1
   phosphate + xanthosine <-> alpha-D-Ribose 1-phosphate + Xanthine  (cytosol)
   Genes: 6666666.59080.peg.2897 or 6666666.59080.peg.4903

15. Purine-Nucleoside Phosphorylase (Adenosine), EC 2.4.2.1
   Adenosine + phosphate <-> Adenine + alpha-D-Ribose 1-phosphate  (cytosol)
   Genes: 6666666.59080.peg.2897 or 6666666.59080.peg.4903

16. Ap4A hydrolase, EC 3.6.1.41
   P(1),P(4)-bis(5-adenosyl) tetraphosphate(4-) + H2O -> 2 ADP + 2 H+  (cytosol)
   Genes: 6666666.59080.peg.171

17. 3, 5-Bisphosphate Nucleotidase, EC 3.1.3.7, 3.1.3.97
   H2O + adenosine 3,5-bismonophosphate(4-) -> AMP + phosphate  (cytosol)
   Genes: 6666666.59080.peg.4757

18. ATPcytidine 5-Phosphotransferase, EC 2.7.1.213, 2.7.1.48
   ATP + Cytidine -> ADP + CMP + H+  (cytosol)
   Genes: 6666666.59080.peg.2525

19. cytidine kinase (GTP), EC 2.7.1.213, 2.7.1.48
   Cytidine + GTP -> CMP + GDP + H+  (cytosol)
   Genes: 6666666.59080.peg.2525

20. Cytidylate Kinase (CMP), EC 2.7.4.14, 2.7.4.25
   ATP + CMP <-> ADP + CDP  (cytosol)
   Genes: 6666666.59080.peg.1113

21. adenylate kinase (CTP)
   AMP + CTP <-> ADP + CDP  (cytosol)
   Genes: 409438.11.628_17.peg

22. Nucleoside-Diphosphate Kinase (ATP:CDP), EC 2.7.4.6
   ATP + CDP <-> ADP + CTP  (cytosol)
   Genes: 6666666.59080.peg.3006

23. dCTP deaminase, EC 3.5.4.13
   CTP + H2O + H+ -> Ammonium + UTP  (cytosol)
   Genes: 6666666.59080.peg.2524

24. CTP Synthase (NH3), EC 6.3.4.2
   ATP + Ammonium + UTP -> ADP + CTP + 2 H+ + phosphate  (cytosol)
   Genes: 6666666.59080.peg.3249

25. ribonucleoside-triphosphate reductase (CTP), EC 1.17.4.2
   CTP + Reduced thioredoxin -> dCTP + H2O + Oxidized thioredoxin  (cytosol)
   Genes: 6666666.59080.peg.4780

26. adenylate kinase (dCTP)
   AMP + dCTP <-> ADP + dCDP  (cytosol)
   Genes: 409438.11.628_17.peg

27. Cytidylate Kinase (dCMP), EC 2.7.4.13, 2.7.4.14, 2.7.4.25
   ATP + dCMP <-> ADP + dCDP  (cytosol)
   Genes: 6666666.59080.peg.1113

28. Nucleoside-Diphosphate Kinase (ATP:dCDP), EC 2.7.4.6
   ATP + dCDP <-> ADP + dCTP  (cytosol)
   Genes: 6666666.59080.peg.3006

29. dCTP deaminase, EC 3.5.4.13
   dCTP + H2O + H+ -> dUTP + Ammonium  (cytosol)
   Genes: 6666666.59080.peg.2524

30. adenylate kinase (dUTP)
   AMP + dUTP <-> ADP + dUDP  (cytosol)
   Genes: 409438.11.628_17.peg

31. Nucleoside-Diphosphate Kinase (ATP:dUDP), EC 2.7.4.6
   ATP + dUDP <-> ADP + dUTP  (cytosol)
   Genes: 6666666.59080.peg.3006

32. ATP:dUMP Phosphotransferase, EC 3.2.1.18
   ATP + dUMP <-> ADP + dUDP  (cytosol)
   Genes: 6666666.59080.peg.297

33. UTPcytidine 5-phosphotransferase, EC 2.7.1.48
   Cytidine + UTP -> CMP + H+ + UDP  (cytosol)
   Genes: 6666666.59080.peg.2525

34. Nucleoside-Diphosphate Kinase (ATP:UDP), EC 2.7.4.6
   ATP + UDP <-> ADP + UTP  (cytosol)
   Genes: 409438.11.2973_16.peg

35. ribonucleoside-triphosphate reductase (UTP), EC 1.17.4.2
   Reduced thioredoxin + UTP -> dUTP + H2O + Oxidized thioredoxin  (cytosol)
   Genes: 6666666.59080.peg.4780

36. Uridine triphosphate:AMP phosphotransferase, EC 2.7.4.10
   AMP + UTP <-> ADP + UDP  (cytosol)
   Genes: 409438.11.628_17.peg

37. Ribonucleoside-Diphosphate Reductase (CDP), EC 1.17.4.1
   CDP + Reduced thioredoxin -> dCDP + H2O + Oxidized thioredoxin  (cytosol)
   Genes: 6666666.59080.peg.2686 or 6666666.59080.peg.2685 or (6666666.59080.peg.3129 and 6666666.59080.peg.3128 and 6666666.59080.peg.3130)

38. Deoxyguanylate Kinase (dGMP:ATP), EC 2.7.4.12, 2.7.4.13, 2.7.4.8
   ATP + dGMP <-> ADP + dGDP  (cytosol)
   Genes: 6666666.59080.peg.4631 or 6666666.59080.peg.4158

39. adenylate kinase (dGTP)
   AMP + dGTP <-> ADP + dGDP  (cytosol)
   Genes: 409438.11.628_17.peg

40. Nucleoside-Diphosphate Kinase (ATP:dGDP), EC 2.7.4.6
   ATP + dGDP <-> ADP + dGTP  (cytosol)
   Genes: 6666666.59080.peg.3006

41. Deoxyuridine Kinase (ATP:Deoxyuridine), EC 2.7.1.145, 2.7.1.21
   ATP + Deoxyuridine -> ADP + dUMP + H+  (cytosol)
   Genes: 6666666.59080.peg.1437

42. Thymidylate Synthase, EC 2.1.1.45
   dUMP + 5,10-Methylenetetrahydrofolate -> 7,8-Dihydrofolate + dTMP  (cytosol)
   Genes: 409438.11.3256_20.peg

43. DTMP Kinase, EC 2.7.4.12, 2.7.4.13, 2.7.4.9
   ATP + dTMP -> ADP + dTDP  (cytosol)
   Genes: 6666666.59080.peg.1310

44. adenylate kinase (dTTP)
   AMP + dTTP <-> ADP + dTDP  (cytosol)
   Genes: 409438.11.628_17.peg

45. Nucleoside-Diphosphate Kinase (ATP:dTDP), EC 2.7.4.6
   ATP + dTDP <-> ADP + dTTP  (cytosol)
   Genes: 6666666.59080.peg.3006

46. Deoxyuridine Phosphorylase, EC 2.4.2.1, 2.4.2.2, 2.4.2.3, 2.4.2.4
   Deoxyuridine + phosphate <-> 2-Deoxy-D-ribose 1-phosphate + uracil  (cytosol)
   Genes: 6666666.59080.peg.4903

47. guanosine-5-triphosphate,3-diphosphate diphosphatase, EC 3.6.1.40
   Guanosine 3-diphosphate 5-triphosphate + H2O -> H+ + phosphate + Guanosine 3,5-bis(diphosphate)  (cytosol)
   Genes: 6666666.59080.peg.4288

48. guanosine-3,5-bis(diphosphate) 3-diphosphatase, EC 3.1.7.2
   H2O + Guanosine 3,5-bis(diphosphate) -> GDP + Diphosphate  (cytosol)
   Genes: 6666666.59080.peg.3253 or 6666666.59080.peg.4160

49. Inosine hydrolase, EC 3.2.2.8
   H2O + Inosine -> Hypoxanthine + D-ribose  (cytosol)
   Genes: 6666666.59080.peg.861 or 6666666.59080.peg.150 or 6666666.59080.peg.2615

50. Nucleoside-Diphosphate Kinase (ATP:GDP), EC 2.7.4.6
   ATP + GDP <-> ADP + GTP  (cytosol)
   Genes: 6666666.59080.peg.3006

51. 5-Nucleotidase (dAMP), EC 3.1.3.5, 3.1.3.89
   dAMP(2-) + H2O -> 2-deoxyadenosine + phosphate  (cytosol)
   Genes: 6666666.59080.peg.642

52. Deoxyadenosine Deaminase, EC 3.5.4.4
   2-deoxyadenosine + H2O + H+ -> Deoxyinosine + Ammonium  (cytosol)
   Genes: 6666666.59080.peg.1911

53. 5-Nucleotidase (AMP), EC 3.1.3.5
   AMP + H2O -> Adenosine + phosphate  (cytosol)
   Genes: 6666666.59080.peg.642

54. 5-Nucleotidase (dGMP), EC 3.1.3.5, 3.1.3.89
   dGMP + H2O -> Deoxyguanosine + phosphate  (cytosol)
   Genes: 6666666.59080.peg.642

55. Ribonucleoside-Diphosphate Reductase (ADP), EC 1.17.4.1
   ADP + Reduced thioredoxin -> dADP + H2O + Oxidized thioredoxin  (cytosol)
   Genes: 6666666.59080.peg.2686 or 6666666.59080.peg.2685 or (6666666.59080.peg.3129 and 6666666.59080.peg.3128 and 6666666.59080.peg.3130)

56. adenylate kinase (dATP)
   AMP + dATP <-> ADP + dADP  (cytosol)
   Genes: 409438.11.628_17.peg

57. guanylate kinase (GMPdATP), EC 2.7.4.8
   dATP + GMP <-> dADP + GDP  (cytosol)
   Genes: 6666666.59080.peg.4631 or 6666666.59080.peg.4158

58. Nucleoside-Diphosphate Kinase (ATP:dADP), EC 2.7.4.6
   ATP + dADP <-> ADP + dATP  (cytosol)
   Genes: 6666666.59080.peg.3006

59. ATP:AMP Phosphotransferase Ec:2.7.4.11
   ATP + dAMP(2-) <-> ADP + dADP  (cytosol)
   Genes: 6666666.59080.peg.636

60. Ribonucleoside-Diphosphate Reductase (GDP), EC 1.17.4.1
   GDP + Reduced thioredoxin -> dGDP + H2O + Oxidized thioredoxin  (cytosol)
   Genes: 6666666.59080.peg.2686 or 6666666.59080.peg.2685 or (6666666.59080.peg.3129 and 6666666.59080.peg.3128 and 6666666.59080.peg.3130)

61. Ribonucleoside-Diphosphate Reductase (UDP), EC 1.17.4.1
   Reduced thioredoxin + UDP -> dUDP + H2O + Oxidized thioredoxin  (cytosol)
   Genes: 6666666.59080.peg.2686 or 6666666.59080.peg.2685 or (6666666.59080.peg.3129 and 6666666.59080.peg.3128 and 6666666.59080.peg.3130)

62. ribonucleoside-triphosphate reductase (ATP), EC 1.17.4.2
   ATP + Reduced thioredoxin -> dATP + H2O + Oxidized thioredoxin  (cytosol)
   Genes: 6666666.59080.peg.4780

63. ribonucleoside-triphosphate reductase (GTP), EC 1.17.4.2
   GTP + Reduced thioredoxin -> dGTP + H2O + Oxidized thioredoxin  (cytosol)
   Genes: 6666666.59080.peg.4780

64. Sulfate Adenylyltransferase, EC 2.7.7.4
   ATP + H+ + sulfate -> 5-adenylyl sulfate(2-) + Diphosphate  (cytosol)
   Genes: 409438.11.3174_9.peg or 409438.11.3175_10.peg

65. Adenylyl-Sulfate Kinase, EC 2.7.1.25
   5-adenylyl sulfate(2-) + ATP -> ADP + H+ + Phosphoadenosine phosphosulfate  (cytosol)
   Genes: 409438.11.3173.peg

66. Thymidine Kinase (ATP:Thymidine), EC 2.7.1.145, 2.7.1.21
   ATP + Thymidine -> ADP + dTMP + H+  (cytosol)
   Genes: 6666666.59080.peg.1437

67. UMP Kinase, EC 2.7.4.14, 2.7.4.22, 2.7.4.4
   ATP + UMP <-> ADP + UDP  (cytosol)
   Genes: 6666666.59080.peg.297

68. Adenylosuccinate Synthase, EC 6.3.4.4
   L-aspartate + GTP + IMP -> N6-(1,2-Dicarboxyethyl)-AMP + GDP + 2 H+ + phosphate  (cytosol)
   Genes: 409438.11.4656.peg

69. ITPcytidine 5-phosphotransferase, EC 2.7.4.14
   Cytidine + ITP(3-) -> CMP + H+ + IDP(3-)  (cytosol)
   Genes: 6666666.59080.peg.1113

70. Nucleoside-Diphosphate Kinase (ATP:IDP), EC 2.7.4.6
   ATP + IDP(3-) <-> ADP + ITP(3-)  (cytosol)
   Genes: 6666666.59080.peg.3006

71. Guanylate Kinase (GMP:ATP), EC 2.7.4.8
   ATP + GMP <-> ADP + GDP  (cytosol)
   Genes: 6666666.59080.peg.4631 or 6666666.59080.peg.4158

72. GMP Reductase, EC 1.7.1.7
   GMP + 2 H+ + NADPH -> IMP + NADP+ + Ammonium  (cytosol)
   Genes: 409438.11.222.peg

73. IMP Dehydrogenase, EC 1.1.1.205
   H2O + IMP + NAD+ -> H+ + NADH + Xanthosine 5-phosphate  (cytosol)
   Genes: 409438.11.2962_19.peg

74. GMP Synthase, EC 6.3.5.2
   ATP + L-glutamine + H2O + Xanthosine 5-phosphate -> AMP + L-glutamate + GMP + 2 H+ + Diphosphate  (cytosol)
   Genes: 409438.11.2963_17.peg

75. 5-Nucleotidase (GMP), EC 3.1.3.5
   GMP + H2O -> Guanosine + phosphate  (cytosol)
   Genes: 6666666.59080.peg.642

76. Guanosine ribohydrolase, EC 3.2.2.1
   Guanosine + H2O -> Guanine + D-ribose  (cytosol)
   Genes: 6666666.59080.peg.861 or 6666666.59080.peg.150 or 6666666.59080.peg.2615

77. guanosine kinase, EC 2.7.1.73
   ATP + Guanosine -> ADP + GMP + H+  (cytosol)
   Genes: 6666666.59080.peg.639

78. 5-Nucleotidase (XMP), EC 3.1.3.5
   H2O + Xanthosine 5-phosphate -> phosphate + xanthosine  (cytosol)
   Genes: 6666666.59080.peg.642

79. Xanthosine hydrolase, EC 3.2.2.8
   H2O + xanthosine -> D-ribose + Xanthine  (cytosol)
   Genes: 6666666.59080.peg.861 or 6666666.59080.peg.150 or 6666666.59080.peg.2615

Genes: 6666666.59080.peg.4756, 6666666.59080.peg.4178, 409438.11.628_17.peg, 6666666.59080.peg.636, 6666666.59080.peg.3551, 6666666.59080.peg.4313, 6666666.59080.peg.3533, 6666666.59080.peg.3210, 409438.11.3173.peg, 409438.11.4656.peg, 6666666.59080.peg.2450, 6666666.59080.peg.171, 6666666.59080.peg.4757, 6666666.59080.peg.3249, 6666666.59080.peg.2525, 6666666.59080.peg.1113, 6666666.59080.peg.1911, 6666666.59080.peg.2524, 6666666.59080.peg.4631, 6666666.59080.peg.4158, 6666666.59080.peg.1310, 6666666.59080.peg.1437, 6666666.59080.peg.4903, 409438.11.222.peg, 409438.11.2963_17.peg, 6666666.59080.peg.861, 6666666.59080.peg.150, 6666666.59080.peg.2615, 6666666.59080.peg.639, 6666666.59080.peg.4288, 6666666.59080.peg.3344, 6666666.59080.peg.3343, 6666666.59080.peg.436, 6666666.59080.peg.3345, 409438.11.2962_19.peg, 6666666.59080.peg.3006, 409438.11.2973_16.peg, 6666666.59080.peg.642, 6666666.59080.peg.3253, 6666666.59080.peg.4160, 6666666.59080.peg.2897, 6666666.59080.peg.2686, 6666666.59080.peg.2685, 6666666.59080.peg.3129, 6666666.59080.peg.3128, 6666666.59080.peg.3130, 6666666.59080.peg.4780, 409438.11.3174_9.peg, 409438.11.3175_10.peg, 409438.11.3256_20.peg, 6666666.59080.peg.297

Subsystem: Nucleotide interconversion